Thiamine metabolism in Cellulosilyticum ruminicola
Subsystem of 425254.0 (lanl/friendlyNets), a genome-scale metabolic model of Cellulosilyticum ruminicola. It holds 6 reactions and 6 genes.
The model file names no subsystems; reactions are grouped by the subsystem or pathway that their identifiers have in BiGG, VMH, KEGG or MetaCyc, so a group may be only a fragment of its pathway.

1. ATP:4-amino-5-hydroxymethyl-2-methylpyrimidine 5-phosphotransferase, EC 2.7.1.49
   Toxopyrimidine + ATP → 4-Amino-5-phosphomethyl-2-methylpyrimidine + ADP + H+  (cytosol)
   Genes: WP_054742215.1

2. ATP:4-amino-2-methyl-5-phosphomethylpyrimidine phosphotransferase, EC 2.7.4.7
   ATP + H+ + 4-Amino-5-phosphomethyl-2-methylpyrimidine → 4-Amino-2-methyl-5-diphosphomethylpyrimidine + ADP  (cytosol)
   Genes: WP_054742215.1

3. thiC (gene name), EC 4.1.99.17
   S-Adenosyl-L-methionine + AIR ⇌ CO + Formate + L-Methionine + H+ + 4-Amino-5-phosphomethyl-2-methylpyrimidine + 5'-Deoxyadenosine  (cytosol)
   Genes: WP_054740012.1

4. ATP:thiamine diphosphotransferase, EC 2.7.6.2
   Thiamin + ATP → TPP + AMP + H+  (cytosol)
   Genes: WP_054739155.1

5. 1-Deoxy-D-xylulose-5-phosphate pyruvate-lyase (carboxylating), EC 2.2.1.7
   Pyruvate + H+ + Glyceraldehyde3-phosphate → 1-deoxy-D-xylulose5-phosphate + CO2  (cytosol)
   Genes: WP_054743935.1 or WP_054739267.1

6. ATP:4-methyl-5-(2-hydroxyethyl)-thiazole 2-phosphotransferase, EC 2.7.1.50
   4-Methyl-5--2-hydroxyethyl-thiazole + ATP → 4-Methyl-5--2-phosphoethyl-thiazole + ADP + H+  (cytosol)
   Genes: WP_054742216.1